Glyoxylate Metabolism in an organism that the file does not name
Subsystem of OptFlux repository model iPC815, a genome-scale metabolic model of an organism that the file does not name. It holds 2 reactions and 1 gene.

1. Glycolate dehydrogenase (NADP), EC 1.1.1.79
   H+ + NADPH + Glyoxylate → NADP+ + Glycolate  (cytosol)
   Genes: YPO4078

2. Glycolate dehydrogenase (NAD), EC 1.1.1.26, 1.1.1.29, 1.1.1.79
   H+ + NADH + Glyoxylate → NAD+ + Glycolate  (cytosol)
   Genes: YPO4078